Pathway: Glycolysis / Gluconeogenesis - Neisseria meningitidis M04-240196 (serogroup B)
KEGG pathway nmq00010
Organism: Neisseria meningitidis M04-240196 (serogroup B) (Prokaryotes > Bacteria > Betaproteobacteria > Neisseria)
The steps and any description are KEGG's general ones. This genome's genes are matched to them by orthology.
Class: Metabolism > Carbohydrate metabolism

Glycolysis is the process of converting glucose into pyruvate and generating small amounts of ATP (energy) and NADH (reducing power). It is a central pathway that produces important precursor metabolites: six-carbon compounds of glucose-6P and fructose-6P and three-carbon compounds of glycerone-P, glyceraldehyde-3P, glycerate-3P, phosphoenolpyruvate, and pyruvate. Acetyl-CoA, another important precursor metabolite, is produced by oxidative decarboxylation of pyruvate. When the enzyme genes of this pathway are examined in completely sequenced genomes, the reaction steps of three-carbon compounds from glycerone-P to pyruvate form a conserved core module, which is found in almost all organisms and which sometimes contains operon structures in bacterial genomes. Gluconeogenesis is a synthesis pathway of glucose from noncarbohydrate precursors. It is essentially a reversal of glycolysis with minor variations of alternative paths.

Glycolysis, core module involving three-carbon compounds (module M00002, complete in this genome):
1) Glycerone phosphate <=> D-Glyceraldehyde 3-phosphate. D-Glyceraldehyde 3-phosphate <=> Glycerone phosphate (R01015, EC 5.3.1.1). Catalysed by triosephosphate isomerase (TIM): tpiA (NMBM04240196_1824).
2) D-Glyceraldehyde 3-phosphate <=> 3-Phospho-D-glyceroyl phosphate. D-Glyceraldehyde 3-phosphate + Orthophosphate + NAD+ <=> 3-Phospho-D-glyceroyl phosphate + NADH + H+ (R01061, EC 1.2.1.12). Catalysed by glyceraldehyde 3-phosphate dehydrogenase (phosphorylating): NMBM04240196_0212, gap (NMBM04240196_2094).
3) 3-Phospho-D-glyceroyl phosphate <=> 3-Phospho-D-glycerate. ATP + 3-Phospho-D-glycerate <=> ADP + 3-Phospho-D-glyceroyl phosphate (R01512, EC 2.7.2.3). Catalysed by phosphoglycerate kinase: pgk (NMBM04240196_0010).
4) 3-Phospho-D-glycerate <=> 2-Phospho-D-glycerate. 2-Phospho-D-glycerate <=> 3-Phospho-D-glycerate (R01518, EC 5.4.2.11). Catalysed by 2,3-bisphosphoglycerate-dependent phosphoglycerate mutase: gpm (NMBM04240196_0622).
5) 2-Phospho-D-glycerate <=> Phosphoenolpyruvate. 2-Phospho-D-glycerate <=> Phosphoenolpyruvate + H2O (R00658, EC 4.2.1.11). Catalysed by enolase 1/2/3: eno (NMBM04240196_0916).
6) Phosphoenolpyruvate => Pyruvate. ATP + Pyruvate <=> ADP + Phosphoenolpyruvate (R00200, EC 2.7.1.40). Catalysed by pyruvate kinase: pyk (NMBM04240196_0098).

Pyruvate oxidation, pyruvate => acetyl-CoA (module M00307, complete in this genome):
1) Pyruvate + Thiamin diphosphate => 2-(alpha-Hydroxyethyl)thiamine diphosphate. Pyruvate + Thiamin diphosphate <=> 2-(alpha-Hydroxyethyl)thiamine diphosphate + CO2 (R00014, EC 1.2.4.1). Catalysed by pyruvate dehydrogenase E1 component: aceE (NMBM04240196_0865).
2) 2-(alpha-Hydroxyethyl)thiamine diphosphate + Enzyme N6-(lipoyl)lysine <=> [Dihydrolipoyllysine-residue acetyltransferase] S-acetyldihydrolipoyllysine + Thiamin diphosphate (R03270, EC 1.2.4.1). Catalysed by pyruvate dehydrogenase E1 component: aceE.
3) [Dihydrolipoyllysine-residue acetyltransferase] S-acetyldihydrolipoyllysine <=> Acetyl-CoA + Enzyme N6-(dihydrolipoyl)lysine. Acetyl-CoA + Enzyme N6-(dihydrolipoyl)lysine <=> CoA + [Dihydrolipoyllysine-residue acetyltransferase] S-acetyldihydrolipoyllysine (R02569, EC 2.3.1.12). Catalysed by pyruvate dehydrogenase E2 component (dihydrolipoyllysine-residue acetyltransferase): aceF (NMBM04240196_0864).
  Alternative to steps 1-3: Pyruvate => Acetyl-CoA. Pyruvate + CoA + NAD+ <=> Acetyl-CoA + CO2 + NADH + H+ (R00209, EC 1.2.1.104). Catalysed by pyruvate dehydrogenase E1 component: aceE; dihydrolipoyl dehydrogenase: NMBM04240196_0863, NMBM04240196_1205, NMBM04240196_1214; pyruvate dehydrogenase E2 component (dihydrolipoyllysine-residue acetyltransferase): aceF.
4) Enzyme N6-(dihydrolipoyl)lysine <=> Enzyme N6-(lipoyl)lysine. Enzyme N6-(dihydrolipoyl)lysine + NAD+ <=> Enzyme N6-(lipoyl)lysine + NADH + H+ (R07618, EC 1.8.1.4). Catalysed by dihydrolipoyl dehydrogenase: NMBM04240196_0863, NMBM04240196_1205, NMBM04240196_1214.

Glycolysis (Embden-Meyerhof pathway), glucose => pyruvate (module M00001, partly present):
1) alpha-D-Glucose => alpha-D-Glucose 6-phosphate. ATP + alpha-D-Glucose <=> ADP + alpha-D-Glucose 6-phosphate (R01786, EC 2.7.1.2). Catalysed by glucokinase: glk (NMBM04240196_0816).
2) alpha-D-Glucose 6-phosphate <=> D-Fructose 6-phosphate (R13199, EC 5.3.1.9). Catalysed by glucose-6-phosphate isomerase: NMBM04240196_0342, pgi (NMBM04240196_0818).
3) D-Fructose 6-phosphate => D-Fructose 1,6-bisphosphate. Reaction R00756 or R05805. No gene is listed for this step.
4) D-Fructose 1,6-bisphosphate <=> Glycerone phosphate + D-Glyceraldehyde 3-phosphate (R01068, EC 4.1.2.13). Catalysed by fructose-bisphosphate aldolase, class II: fba (NMBM04240196_1807).
5) Glycerone phosphate <=> D-Glyceraldehyde 3-phosphate. Reaction R01015 (tpiA), as in step 1 of module M00002.
6) D-Glyceraldehyde 3-phosphate <=> 3-Phospho-D-glyceroyl phosphate. Reaction R01061 (NMBM04240196_0212, gap), as in step 2 of module M00002.
7) 3-Phospho-D-glyceroyl phosphate <=> 3-Phospho-D-glycerate. Reaction R01512 (pgk), as in step 3 of module M00002.
8) 3-Phospho-D-glycerate <=> 2-Phospho-D-glycerate. Reaction R01518 (gpm), as in step 4 of module M00002.
9) 2-Phospho-D-glycerate <=> Phosphoenolpyruvate. Reaction R00658 (eno), as in step 5 of module M00002.
10) Phosphoenolpyruvate => Pyruvate. Reaction R00200 (pyk), as in step 6 of module M00002.

Further reactions:
  D-Fructose 1,6-bisphosphate => D-Fructose 6-phosphate. D-Fructose 1,6-bisphosphate + H2O <=> D-Fructose 6-phosphate + Orthophosphate (R00762, EC 3.1.3.11). Catalysed by fructose-1,6-bisphosphatase I: fbp (NMBM04240196_1103).
  alpha-D-Glucose <=> beta-D-Glucose (R01602, EC 5.1.3.3). Catalysed by aldose 1-epimerase: galM (NMBM04240196_0397).
  beta-D-Glucose => beta-D-Glucose 6-phosphate. ATP + beta-D-Glucose <=> ADP + beta-D-Glucose 6-phosphate (R01600, EC 2.7.1.2). Catalysed by glucokinase: glk.
  alpha-D-Glucose 6-phosphate <=> beta-D-Glucose 6-phosphate (R02739, EC 5.3.1.9). Catalysed by glucose-6-phosphate isomerase: NMBM04240196_0342, pgi.
  alpha-D-Glucose 6-phosphate <=> beta-D-Fructose 6-phosphate (R02740, EC 5.3.1.9). Catalysed by glucose-6-phosphate isomerase: NMBM04240196_0342, pgi.
  Pyruvate <=> Phosphoenolpyruvate. ATP + Pyruvate + H2O <=> AMP + Phosphoenolpyruvate + Orthophosphate (R00199, EC 2.7.9.2). Catalysed by pyruvate, water dikinase: ppsA (NMBM04240196_1548).
  Ethanol <=> Acetaldehyde. Ethanol + NAD+ <=> Acetaldehyde + NADH + H+ (R00754, EC 1.1.1.1). Catalysed by S-(hydroxymethyl)glutathione dehydrogenase / alcohol dehydrogenase: adhC (NMBM04240196_0898); alcohol dehydrogenase, propanol-preferring: NMBM04240196_1619.
  D-Glucose 1-phosphate <=> alpha-D-Glucose 6-phosphate (R00959, EC 5.4.2.2). Catalysed by phosphomannomutase / phosphoglucomutase: pgm (NMBM04240196_1374).

Compounds on the reference map, across all species:
Pyruvate; Acetyl-CoA; D-Glucose; Acetate; Oxaloacetate; Thiamin diphosphate; Phosphoenolpyruvate; Acetaldehyde; D-Fructose 6-phosphate; D-Glucose 1-phosphate; Glycerone phosphate; D-Glyceraldehyde 3-phosphate; (S)-Lactate; 3-Phospho-D-glycerate; beta-D-Glucose; 3-Phospho-D-glyceroyl phosphate; alpha-D-Glucose; D-Fructose 1,6-bisphosphate; Ethanol; 2-Phospho-D-glycerate; alpha-D-Glucose 6-phosphate; 2,3-Bisphospho-D-glycerate; beta-D-Glucose 6-phosphate; Salicin; 2-(alpha-Hydroxyethyl)thiamine diphosphate; Arbutin; Arbutin 6-phosphate; Salicin 6-phosphate; Enzyme N6-(lipoyl)lysine; Enzyme N6-(dihydrolipoyl)lysine; [Dihydrolipoyllysine-residue acetyltransferase] S-acetyldihydrolipoyllysine

Modules complete in this genome:
  Glycolysis, core module involving three-carbon compounds (M00002)
  Pyruvate oxidation, pyruvate => acetyl-CoA (M00307)

Related pathways:
  Citrate cycle (TCA cycle); Pentose phosphate pathway; Starch and sucrose metabolism; Pyruvate metabolism; Propanoate metabolism; Carbon fixation by Calvin cycle
